Pathway: Sulfur metabolism - Turicibacter sp. KK003
KEGG pathway tuk00920
Organism: Turicibacter sp. KK003 (Prokaryotes > Bacteria > other Bacillota > Turicibacter)
Projected from a reference pathway through KEGG orthologs, so not all of it need apply to this organism.
Only part of this genome's gene assignments is listed here.
Class: Metabolism > Energy metabolism

Sulfur is an essential element for life and the metabolism of organic sulfur compounds plays an important role in the global sulfur cycle. Sulfur occurs in various oxidation states ranging from +6 in sulfate to -2 in sulfide (H2S). Sulfate reduction can occur in both an energy consuming assimilatory pathway and an energy producing dissimilatory pathway. The assimilatory pathway, which is found in a wide range of organisms, produces reduced sulfur compounds for the biosynthesis of S-containing amino acids and does not lead to direct excretion of sulfide. In the dissimilatory pathway, which is restricted to obligatory anaerobic bacterial and archaeal lineages, sulfate (or sulfur) is the terminal electron acceptor of the respiratory chain producing large quantities of inorganic sulfide. Both pathways start from the activation of sulfate by reaction with ATP to form adenylyl sulfate (APS). In the assimilatory pathway APS is converted to 3'-phosphoadenylyl sulfate (PAPS) and then reduced to sulfite, and sulfite is further reduced to sulfide by the assimilatory sulfite reductase. In the dissimilatory pathway APS is directly reduced to sulfite, and sulfite is further reduced to sulfide by the dissimilatory sulfite reductase. The capacity for oxidation of sulfur is quite widespread among bacteria and archaea, comprising phototrophs and chemolithoautotrophs. The SOX (sulfur-oxidation) system is a well-known sulfur oxidation pathway and is found in both photosynthetic and non-photosynthetic sulfur-oxidizing bacteria. Green sulfur bacteria and purple sulfur bacteria carry out anoxygenic photosynthesis with reduced sulfur compounds such as sulfide and elemental sulfur, as well as thiosulfate (in some species with the SOX system), as the electron donor for photoautotrophic growth. In some chemolithoautotrophic sulfur oxidizers (such as Thiobacillus denitrificans), it has been suggested that dissimilatory sulfur reduction enzymes operate in the reverse direction, forming a sulfur oxidation pathway from sulfite to APS and then to sulfate.

Cysteine biosynthesis, serine => cysteine (module M00021, complete in this genome):
1. L-Serine => O-Acetyl-L-serine. L-Serine + Acetyl-CoA <=> O-Acetyl-L-serine + CoA (R00586, EC 2.3.1.30). Catalysed by serine O-acetyltransferase: cysE (VXM77_03260).
2. O-Acetyl-L-serine + Hydrogen sulfide => L-Cysteine. O-Acetyl-L-serine + Hydrogen sulfide <=> L-Cysteine + Acetate (R00897, EC 2.5.1.47). Catalysed by cysteine synthase: cysK (VXM77_08975).

Modules complete in this genome:
* Cysteine biosynthesis, serine => cysteine (M00021)
